Biosynthesis of ansamycins in Streptomyces sp. SirexAA-E
Subsystem of Path2Models BMID000000141675, a genome-scale metabolic model of Streptomyces sp. SirexAA-E. It holds 1 reaction and 6 genes.
The model assigns no subsystems; reactions are grouped by the KEGG pathway of their KEGG reaction, so a group may be only a fragment of its pathway. Arrows are two-way because the pipeline did not curate directions.

- sedoheptulose 7-phosphate(2-) + 1-deoxy-1-imino-D-erythrose 4-phosphate ⇌ 3-amino-3-deoxy-D-fructose 6-phosphate + D-ribose 5-phosphate in the intracellular. sedoheptulose-7-phosphate:D-glyceraldehyde-3-phosphate glycolaldehydetransferase (EC 2.2.1.-, 2.2.1.1), encoded by SACTE_0563 or SACTE_1355 or SACTE_1739 or SACTE_1740 or SACTE_5955 or SACTE_5956.